One subsystem of SRR22360833_bin.12 (ParkinsonLab/Chicken_microbiome), a genome-scale metabolic model of an organism or community that the file does not name: 3 reactions and 3 genes.

1. L-Aspartate-4-semialdehyde hydro-lyase (adding pyruvate and cyclizing), EC 4.3.3.7, 4.2.1.52
   Pyruvate + L-Aspartate4-semialdehyde => H2O + H+ + (2S,4S)-4-Hydroxy-2,3,4,5-tetrahydrodipicolinate  (cytosol)
   Genes: k141_140378_10361_9483

2. LL-2,6-Diaminoheptanedioate 2-epimerase, EC 5.1.1.7
   LL-2,6-Diaminopimelate <=> meso-2,6-Diaminopimelate  (cytosol)
   Genes: k141_61065_7539_6727

3. N-Succinyl-L-2,6-diaminoheptanedioate:2-oxoglutarate amino-transferase, EC 2.6.1.17
   2-Oxoglutarate + N-Succinyl-L-2,6-diaminopimelate <=> L-Glutamate + N-Succinyl-L-2-amino-6-oxopimelate  (cytosol)
   Genes: k141_103757_1177_2337

Subsystem: L-lysine biosynthesis I